One subsystem of AGORA2 Streptococcus agalactiae GB00999, a genome-scale metabolic model of Streptococcus agalactiae GB00999, version 2.01: 7 reactions and 7 genes.

reaction | equation | compartment | EC | gene rule | PMID
Erythronate 4-phosphate (4per) dehydrogenase | 4-Phospho-D-erythronate + Nicotinamide adenine dinucleotide ⇌ proton + Nicotinamide adenine dinucleotide - reduced + 2-Oxo-3-hydroxy-4-phosphobutanoate | cytosol | 1.1.1.290 | 1154969.3.1363_4.peg | -
O-Phospho-4-hydroxy-L-threonine:2-oxoglutarate aminotransferase | L-glutamate + 2-Oxo-3-hydroxy-4-phosphobutanoate ⇌ 2-Oxoglutarate + O-Phospho-4-hydroxy-L-threonine | cytosol | 2.6.1.52 | 1154969.3.1365.peg | -
4-Hydroxy-L-threonine synthase | Water + O-Phospho-4-hydroxy-L-threonine → 4-Hydroxy-L-threonine + hydrogenphosphate | cytosol | 4.2.3.1 | WP_001029125.1 or SAG0378_RS0100155 | -
Pyridoxine biosynthesis glutamine amidotransferase | Glyceraldehyde 3-phosphate + L-glutamine + D-ribulose 5-phosphate(2-) → L-glutamate + 3 Water + proton + hydrogenphosphate + Pyridoxal 5-phosphate | cytosol | 2.4.2.- | - | -
Pyridoxamine Kinase | ATP + Pyridoxamine → ADP + proton + Pyridoxamine 5-phosphate | cytosol | 2.7.1.35 | WP_001220328.1 or SAG0378_RS0102695 | -
Pyridoxal Kinase | ATP + Pyridoxal → ADP + proton + Pyridoxal 5-phosphate | cytosol | 2.7.1.35 | 1154969.3.1847_12.peg | -
Pyridoxine Kinase | ATP + Pyridoxine → ADP + proton + Pyridoxine 5-phosphate | cytosol | 2.7.1.35 | WP_001220328.1 or SAG0378_RS0102695 | -

Subsystem: Vitamin B6 metabolism